Lysine biosynthesis in Xenorhabdus bovienii (strain SS-2004)
Subsystem of Path2Models BMID000000141871, a genome-scale metabolic model of Xenorhabdus bovienii (strain SS-2004). It holds 16 reactions and 24 genes.
The model assigns no subsystems; reactions are grouped by the KEGG pathway of their KEGG reaction, so a group may be only a fragment of its pathway. Arrows are two-way because the pipeline did not curate directions.

- ATP + L-aspartate(1-) <=> 4-phosphonato-L-aspartic acid(2-) + ADP in the intracellular. ATP:L-aspartate 4-phosphotransferase (EC 2.7.2.4), encoded by XBJ1_3515 or XBJ1_4003 or XBJ1_4276 or MetaCyc_GHLH_3997_MONOMER.
- H(+) + 4-phosphonato-L-aspartic acid(2-) + NADPH <=> L-aspartate 4-semialdehyde + NADP(+) + phosphate in the intracellular. L-Aspartate-4-semialdehyde:NADP+ oxidoreductase (phosphorylating) (EC 1.2.1.11), encoded by XBJ1_0008 or MetaCyc_GHLH_8_MONOMER.
- H(+) + NADH(2-) + L-aspartate 4-semialdehyde <=> L-homoserine zwitterion + NAD(+) in the intracellular. L-Homoserine:NAD+ oxidoreductase (EC 1.1.1.3), encoded by XBJ1_3515 or XBJ1_4276.
- H(+) + L-aspartate 4-semialdehyde + NADPH <=> L-homoserine zwitterion + NADP(+) in the intracellular. L-homoserine:NADP+ oxidoreductase (EC 1.1.1.3), encoded by XBJ1_3515 or XBJ1_4276 or MetaCyc_GHLH_3511_MONOMER or MetaCyc_GHLH_4279_MONOMER.
- H(+) + NADPH + (S)-2,3-dihydrodipicolinate <=> (S)-2,3,4,5-tetrahydrodipicolinate(2-) + NADP(+) in the intracellular. 2,3,4,5-Tetrahydrodipicolinate:NADP+ oxidoreductase (EC 1.3.1.26), encoded by XBJ1_1722.
- H(+) + NADH(2-) + (S)-2,3-dihydrodipicolinate <=> (S)-2,3,4,5-tetrahydrodipicolinate(2-) + NAD(+) in the intracellular. 2,3,4,5-Tetrahydrodipicolinate:NAD+ oxidoreductase (EC 1.3.1.26), encoded by XBJ1_1722.
- H2O + (S)-2,3,4,5-tetrahydrodipicolinate(2-) + succinyl-CoA(5-) <=> CoA + L-2-succinylamino-6-oxoheptanedioate(3-) in the intracellular. Succinyl-CoA:2,3,4,5-tetrahydropyridine-2,6-dicarboxylate N-succinyltransferase (EC 2.3.1.117), encoded by XBJ1_0586.
- L-2-succinylamino-6-oxoheptanedioate(3-) + L-glutamate <=> N-(3-carboxylatopropionyl)-LL-2,6-diaminopimelate(2-) + 2-oxoglutarate in the intracellular. N-Succinyl-L-2,6-diaminoheptanedioate:2-oxoglutarate amino-transferase (EC 2.6.1.17), encoded by MetaCyc_GHLH_2926_MONOMER.
- succinate(2-) + (2S,6S)-2,6-diaminopimelic acid dizwitterion <=> N-(3-carboxylatopropionyl)-LL-2,6-diaminopimelate(2-) + H2O in the intracellular. N-Succinyl-LL-2,6-diaminoheptanedioate amidohydrolase (EC 3.5.1.18), encoded by XBJ1_2595 or MetaCyc_GHLH_2582_MONOMER.
- H(+) + H2O + (S)-2,3,4,5-tetrahydrodipicolinate(2-) <=> (S)-2-amino-6-oxopimelate in the intracellular. R04336 (EC 3.5.99.-), no gene assigned.
- pyruvate + L-aspartate 4-semialdehyde <=> H(+) + H2O + (4S)-4-hydroxy-2,3,4,5-tetrahydro-(2S)-dipicolinate in the intracellular. L-aspartate-4-semialdehyde hydro-lyase [adding pyruvate and cyclizing; (2S,4S)-4-hydroxy-2,3,4,5-tetrahydrodipicolinate-forming] (EC 4.3.3.-, 4.3.3.7), encoded by XBJ1_2630 or MetaCyc_GHLH_2616_MONOMER.
- H(+) + UDP-N-acetylmuramoyl-L-alanyl-D-glutamyl-6-carboxy-L-lysyl-D-alanyl-D-alanine + ADP + phosphate <=> UDP-N-acetylmuramoyl-L-alanyl-D-gamma-glutamyl-meso-2,6-diaminoheptanedioate(4-) + ATP + D-alanyl-D-alanine in the intracellular. UDP-N-acetylmuramoyl-L-alanyl-D-glutamyl-meso-2,6-diaminoheptanedioate:D-alanyl-D-alanine ligase(ADP-forming) (EC 6.3.2.10, 6.3.2.15), encoded by XBJ1_3480 or MetaCyc_GHLH_3476_MONOMER.
- H(+) + UDP-N-acetylmuramoyl-L-alanyl-D-gamma-glutamyl-meso-2,6-diaminoheptanedioate(4-) + ADP + phosphate <=> ATP + meso-2,6-diaminopimelic acid dizwitterion + UDP-N-acetylmuramoyl-L-alanyl-D-glutamate(4-) in the intracellular. UDP-N-acetylmuramoyl-L-alanyl-D-glutamate:(L)-meso-2,6-diaminoheptanedioate gamma-ligase (ADP-forming) (EC 6.3.2.13), encoded by XBJ1_3481 or MetaCyc_GHLH_3477_MONOMER.
- (2S,6S)-2,6-diaminopimelic acid dizwitterion <=> meso-2,6-diaminopimelic acid dizwitterion in the intracellular. LL-2,6-Diaminoheptanedioate 2-epimerase (EC 5.1.1.7), encoded by XBJ1_4155 or MetaCyc_GHLH_4148_MONOMER.
- H(+) + meso-2,6-diaminopimelic acid dizwitterion <=> CO(2) + L-lysinium(1+) in the intracellular. meso-2,6-diaminoheptanedioate carboxy-lyase (L-lysine-forming) (EC 4.1.1.20), encoded by XBJ1_3331 or MetaCyc_GHLH_3327_MONOMER.
- H2O + but-1-ene-1,2,4-tricarboxylate <=> (2R)-homocitrate in the intracellular. 2-Hydroxybutane-1,2,4-tricarboxylate hydro-lyase (EC 4.2.1.114, 4.2.1.36, 4.2.1.79), encoded by XBJ1_2292.

Genes: XBJ1_3515, XBJ1_4003, XBJ1_4276, MetaCyc_GHLH_3997_MONOMER, XBJ1_0008, MetaCyc_GHLH_8_MONOMER, MetaCyc_GHLH_3511_MONOMER, MetaCyc_GHLH_4279_MONOMER, XBJ1_3480, MetaCyc_GHLH_3476_MONOMER, XBJ1_2630, MetaCyc_GHLH_2616_MONOMER, XBJ1_1722, XBJ1_0586, XBJ1_2595, MetaCyc_GHLH_2582_MONOMER, XBJ1_4155, MetaCyc_GHLH_4148_MONOMER, XBJ1_3331, MetaCyc_GHLH_3327_MONOMER, XBJ1_3481, MetaCyc_GHLH_3477_MONOMER, XBJ1_2292, MetaCyc_GHLH_2926_MONOMER